Cardiolipin Biosynthesis CL(18:4(6Z,9Z,12Z,15Z)/16:1(9Z)/22:6(4Z,7Z,10Z,13Z,16Z,19Z)/20:5(5Z,8Z,11Z,14Z,17Z)) (SMP0297524)

Organism: Mus musculus
Category: Metabolite Pathway / Metabolic

Summary:
Cardiolipin (CL) is an important component of the inner mitochondrial membrane where it constitutes about 20% of the total lipid composition. It is essential for the optimal function of numerous enzymes that are involved in mitochondrial energy metabolism (Wikipedia). Cardiolipin biosynthesis occurs mainly in the mitochondria, but there also exists an alternative synthesis route for CDP-diacylglycerol that takes place in the endoplasmic reticulum. This second route may supplement this pathway. All membrane-localized enzymes are coloured dark green in the image. First, dihydroxyacetone phosphate (or glycerone phosphate) from glycolysis is used by the cytosolic enzyme glycerol-3-phosphate dehydrogenase [NAD(+)] to synthesize sn-glycerol 3-phosphate. Second, the mitochondrial outer membrane enzyme glycerol-3-phosphate acyltransferase esterifies an acyl-group to the sn-1 position of sn-glycerol 3-phosphate to form 1-acyl-sn-glycerol 3-phosphate (lysophosphatidic acid or LPA). Third, the enzyme 1-acyl-sn-glycerol-3-phosphate acyltransferase converts LPA into phosphatidic acid (PA or 1,2-diacyl-sn-glycerol 3-phosphate) by esterifying an acyl-group to the sn-2 position of the glycerol backbone. PA is then transferred to the inner mitochondrial membrane to continue cardiolipin synthesis. Fourth, magnesium-dependent phosphatidate cytidylyltransferase catalyzes the conversion of PA into CDP-diacylglycerol. Fifth, CDP-diacylglycerol--glycerol-3-phosphate 3-phosphatidyltransferase synthesizes phosphatidylglycerophosphate (PGP). Sixth, phosphatidylglycerophosphatase and protein-tyrosine phosphatase dephosphorylates PGP to form phosphatidylglycerol (PG). Last, cardiolipin synthase catalyzes the synthesis of cardiolipin by transferring a phosphatidyl group from a second CDP-diacylglycerol to PG. It requires a divalent metal cation cofactor.

References:
PMID 3027100, PMID 3755721, PMID 3015943, PMID 1721057, PMID 16682971, PMID 16141072